NAD metabolism in Escherichia coli 9 1649
Subsystem of AGORA2 Escherichia coli 9 1649, a genome-scale metabolic model of Escherichia coli 9 1649, version 2.01. It holds 20 reactions and 30 genes.

reaction | equation | compartment | EC | gene rule | PMID
L-aspartate oxidase | L-aspartate + H2O + O2 => Hydrogen peroxide + Ammonium + Oxaloacetate | cytosol | 1.4.3.16 | WP_001094477.1 or EC91649_RS20180 | -
L-aspartate oxidase | L-aspartate + Fumarate => H+ + Iminoaspartate + Succinate | cytosol | 1.4.3.16 | - | -
quinolinate synthase | Dihydroxyacetone phosphate + Iminoaspartate => 2 H2O + phosphate + quinolinate(2-) | cytosol | 4.1.99.- | 869685.3.1602.peg | -
Nicotinate-Nucleotide Diphosphorylase (Carboxylating) | 2 H+ + 5-Phospho-alpha-D-ribose 1-diphosphate + quinolinate(2-) => CO2 + Nicotinate D-ribonucleotide + Diphosphate | cytosol | 2.4.2.19 | 869685.3.972.peg | -
Nicotinate-Nucleotide Adenylyltransferase | ATP + H+ + Nicotinate D-ribonucleotide => Deamino-NAD+ + Diphosphate | cytosol | 2.7.7.1, 2.7.7.18 | 869685.3.1512.peg | -
NAD synthase (nh3) | ATP + Deamino-NAD+ + Ammonium => AMP + H+ + NAD+ + Diphosphate | cytosol | 6.3.1.5, 6.3.5.1 | 869685.3.2758.peg | -
NAD Synthase (Glutamine-Hydrolysing) | ATP + Deamino-NAD+ + L-glutamine + H2O => AMP + L-glutamate + H+ + NAD+ + Diphosphate | cytosol | 6.3.5.1 | WP_000970090.1 | -
Nicotinate-nucleotide dimethylbenzimidazole phosphoribosyltransferase | 5,6-Dimethylbenzimidazole + Nicotinate D-ribonucleotide => N1-(5-Phospho-alpha-D-ribosyl)-5,6-dimethylbenzimidazole + H+ + Nicotinate | cytosol | 2.4.2.21 | EC91649_RS17220 or WP_001166163.1 | -
NAPRTase | H+ + Nicotinate + 5-Phospho-alpha-D-ribose 1-diphosphate => Nicotinate D-ribonucleotide + Diphosphate | cytosol | 2.4.2.11 | EC91649_RS05810 or WP_001298298.1 | -
Nicotinate D-Ribonucleotide Phosphohydrolase | H2O + Nicotinate D-ribonucleotide => Nicotinate D-ribonucleoside + phosphate | cytosol | 3.1.3.-, 3.1.3.5 | EC91649_RS11705 or EC91649_RS03100 or EC91649_RS03110 or EC91649_RS03095 | -
nucleotide phosphatase | H+ + Nicotinate + alpha-D-Ribose 1-phosphate <=> Nicotinate D-ribonucleoside + phosphate | cytosol | 2.4.2.1 | EC91649_RS08130 or (WP_000283878.1 or WP_000224879.1) | -
L-aspartate oxidase | L-aspartate + O2 => Hydrogen peroxide + H+ + Iminoaspartate | cytosol | 1.4.3.16 | 869685.3.3677.peg | -
NAD Kinase | ATP + NAD+ => ADP + H+ + NADP+ | cytosol | 2.7.1.23 | EC91649_RS20410 | -
NAD kinase (dTTP) | dTTP + NAD+ => dTDP + H+ + NADP+ | cytosol | 2.7.1.23 | EC91649_RS20410 | -
NADP phosphatase | H2O + NADP+ => NAD+ + phosphate | cytosol | 3.1.3.-, 3.1.3.1, 3.1.3.2 | WP_001350296.1 | -
nicotinamide-nucleotide adenylyltransferase | ATP + H+ + NMN => NAD+ + Diphosphate | cytosol | 2.7.7.1, 2.7.7.18 | EC91649_RS08160 or EC91649_RS12350 | -
NMN phosphatase | ADP + H+ + NMN => ATP + N-Ribosylnicotinamide | cytosol | 3.1.3.2 | EC91649_RS08160 or EC91649_RS08355 | -
Purine-Nucleoside Phosphorylase | phosphate + N-Ribosylnicotinamide <=> H+ + Nicotinamide + alpha-D-Ribose 1-phosphate | cytosol | 2.4.2.-, 2.4.2.1 | EC91649_RS08130 or (WP_000224879.1 or WP_000283878.1) | -
nicotinamidase | H2O + Nicotinamide => Nicotinate + Ammonium | cytosol | 3.5.1.19 | EC91649_RS15770 | -
NAD(P) transhydrogenase (B-specific) | NAD+ + NADPH <=> NADH + NADP+ | cytosol | 1.6.1.1 | (WP_001120806.1 or EC91649_RS03230) or EC91649_RS14905 or (WP_000014036.1 or EC91649_RS14900) | -